Histidine metabolism in Agrobacterium fabrum str. C58
Subsystem of KBase model GCF_000092025.1, a genome-scale metabolic model of Agrobacterium fabrum str. C58. It holds 16 reactions and 27 genes.
The model file names no subsystems; reactions are grouped by the subsystem or pathway that their identifiers have in BiGG, VMH, KEGG or MetaCyc, so a group may be only a fragment of its pathway.

1. 5-Amino-2-oxopentanoate:2-oxoglutarate aminotransferase (rxn02320_c0), EC 2.6.1.9
   2-Oxoglutarate + L-histidinol-phosphate ⇌ L-Glutamate + imidazole acetol-phosphate  (cytosol)
   Genes: ATU_RS05025 [Atu1011] and hisC [Atu3612]
   KEGG R03243

2. N-Formyl-L-glutamate amidohydrolase (rxn00375_c0), EC 3.5.1.68
   H2O + N-Formyl-L-glutamate ⇌ L-Glutamate + Formate  (cytosol)
   Genes: ATU_RS18085 [Atu3884] and hutG [Atu3932]
   KEGG R00525

3. 1-(5-phospho-D-ribosyl)-ATP:diphosphate phospho-alpha-D-ribosyl-transferase (rxn00789_c0), EC 2.4.2.17
   ATP + PRPP → PPi + H+ + Phosphoribosyl-ATP  (cytosol)
   Genes: hisG [Atu0679] or ATU_RS03335 [Atu0678]
   KEGG R01071

4. Phosphoribosyl-ATP pyrophosphohydrolase (rxn02834_c0), EC 3.6.1.31
   H2O + Phosphoribosyl-ATP → PPi + 2 H+ + Phosphoribosyl-AMP  (cytosol)
   Genes: ATU_RS00185 [Atu0038] and hisI [Atu1750]
   KEGG R04035

5. 1-(5-phospho-D-ribosyl)-AMP 1,6-hydrolase (rxn02835_c0), EC 3.5.4.19
   H2O + Phosphoribosyl-AMP ⇌ phosphoribosylformiminoaicar-phosphate  (cytosol)
   Genes: ATU_RS00185 [Atu0038] and hisI [Atu1750]
   KEGG R04037

6. N-(5'-Phospho-D-ribosylformimino)-5-amino-1- (5''-phospho-D-ribosyl)-4-imidazolecarboxamide ketol-isomerase (rxn03175_c0), EC 5.3.1.16
   H+ + phosphoribosylformiminoaicar-phosphate ⇌ phosphoribulosylformimino-AICAR-phosphate  (cytosol)
   Genes: hisA [Atu0040]
   KEGG R04640

7. Imidazole-glycerol-3-phosphate synthase (rxn03135_c0), EC 2.4.2.-, 4.1.3.-, 4.3.2.10
   L-Glutamine + phosphoribulosylformimino-AICAR-phosphate → L-Glutamate + 2 H+ + D-erythro-imidazol-glycerol-phosphate + AICAR  (cytosol)
   Genes: hisH [Atu0041] and hisF [Atu0039]
   KEGG R04558

8. D-erythro-1-(Imidazol-4-yl)glycerol 3-phosphate hydro-lyase (rxn02473_c0), EC 4.2.1.19
   D-erythro-imidazol-glycerol-phosphate → H2O + imidazole acetol-phosphate  (cytosol)
   Genes: hisB [Atu0043]
   KEGG R03457

9. L-Histidinol-phosphate phosphohydrolase (rxn02160_c0), EC 3.1.3.15
   H2O + L-histidinol-phosphate → Phosphate + L-Histidinol  (cytosol)
   Genes: hisN [Atu3885]
   KEGG R03013

10. L-Histidinol:NAD+ oxidoreductase (rxn02159_c0), EC 1.1.1.23
   NAD + L-Histidinol ⇌ NADH + H+ + L-Histidinal  (cytosol)
   Genes: hisD [Atu0537]
   KEGG R03012

11. L-Histidinal:NAD+ oxidoreductase (rxn00863_c0), EC 1.1.1.23
   H2O + NAD + L-Histidinal → NADH + 2 H+ + L-Histidine  (cytosol)
   Genes: hisD [Atu0537]
   KEGG R01163

12. L-histidine ammonia-lyase (urocanate-forming) (rxn00867_c0), EC 4.3.1.3
   L-Histidine → NH3 + Urocanate  (cytosol)
   Genes: hutH [Atu3933] and ATU_RS17710 [Atu3803]
   KEGG R01168

13. 4,5-Dihydro-4-oxo-5-imidazolepropanoate hydro-lyase (rxn02085_c0), EC 4.2.1.49
   H+ + 4-Imidazolone-5-propanoate ⇌ H2O + Urocanate  (cytosol)
   Genes: hutU [Atu3931]
   KEGG R02914

14. 4-imidazolone-5-propanoate amidohydrolase (rxn01642_c0), EC 3.5.2.7
   H2O + H+ + 4-Imidazolone-5-propanoate → N-Formimino-L-glutamate  (cytosol)
   Genes: hutI [Atu3934]
   KEGG R02288

15. N-Formimino-L-glutamate iminohydrolase (rxn01640_c0), EC 3.5.3.13
   H2O + N-Formimino-L-glutamate ⇌ NH3 + N-Formyl-L-glutamate  (cytosol)
   Genes: ATU_RS18340 [Atu3935]
   KEGG R02286

16. Imidazole acetaldehyde:NAD+ oxidoreductase (rxn02853_c0), EC 1.2.1.3
   H2O + NAD + Imidazole acetaldehyde → NADH + 2 H+ + 4-Imidazoleacetate  (cytosol)
   Genes: ATU_RS18455 [Atu3959] and ATU_RS10445 [Atu2139] and ATU_RS24995 [Atu5228] and adh [Atu2224] and ATU_RS18410 [Atu3950] and ATU_RS15740 [Atu3401] and ATU_RS19830 [Atu4241] and ATU_RS22775 [Atu4849]
   KEGG R04065